Citrobacter_portucalensis_Metacyc (JunGeng/Microbiota-D3): UDP-N-acetylmuramoyl-pentapeptide biosynthesis II (lysine-containing)
Organism: Citrobacter portucalensis
6 reactions and 7 genes.

1. glutamate racemase, EC 5.1.1.3
   L-glutamate <=> D-glutamate  (system)
   Genes: WP_079935051.1

2. UDP-N-acetylmuramoylalanine--D-glutamate ligase;UDP-N-acetylmuramoyl-L-alaninemdashD-glutamate ligase, EC 6.3.2.9
   ATP + UDP-N-acetyl-alpha-D-muramoyl-L-alanine + D-glutamate => ADP + H+ + phosphate + UDP-N-acetyl-alpha-D-muramoyl-L-alanyl-D-glutamate  (system)
   Genes: murD

3. D-alanine-D-alanine ligase;D-alaninemdashD-alanine ligase;D-alanine--D-alanine ligase;D-alanine:D-alanine ligase, EC 6.3.2.4
   ATP + 2 D-alanine => ADP + D-alanyl-D-alanine + H+ + phosphate  (system)
   Genes: WP_079934999.1 or WP_079935141.1

4. UDP-N-acetylglucosamine 1-carboxyvinyltransferase;UDP-N-acetylglucosamine enolpyruvyl transferase, EC 2.5.1.7
   phosphoenolpyruvate + UDP-N-acetyl-alpha-D-glucosamine => phosphate + UDP-N-acetyl-alpha-D-glucosamine-enolpyruvate  (system)
   Genes: WP_032945112.1

5. UDP-N-acetylenolpyruvylglucosamine reductase;UDP-N-acetylenolpyruvoylglucosamine reductase, EC 1.3.1.98
   NADPH + H+ + UDP-N-acetyl-alpha-D-glucosamine-enolpyruvate => NADP+ + UDP-N-acetyl-alpha-D-muramate  (system)
   Genes: WP_079935447.1

6. UDP-N-acetylmuramatemdashL-alanine ligase;UDP-N-acetylmuramate--L-alanine ligase;UDP-N-acetylmuramoyl--L-alanine ligase, EC 6.3.2.8
   ATP + L-alanine + UDP-N-acetyl-alpha-D-muramate => ADP + UDP-N-acetyl-alpha-D-muramoyl-L-alanine + H+ + phosphate  (system)
   Genes: murC

Genes: WP_079935051.1, WP_079934999.1, WP_079935141.1, WP_079935447.1, WP_032945112.1, murD, murC